Steroid metabolism in Homo sapiens
Subsystem of blankName (saracardoso/Metabolic_Models), a genome-scale metabolic model of Homo sapiens. It holds 73 reactions and 92 genes.

- 3alpha,7alpha,12alpha-trihydroxy-5beta-cholest-24-enoyl-CoA + H2O → (24R,25R)3alpha,7alpha,12alpha,24-tetrahydroxy-5beta-cholestanoyl-CoA in the mitochondria. MAR01644 (EC 4.2.1.107), encoded by ACAA1 and EHHADH and HSD17B4. PMID 10709654.
- (24R,25R)3alpha,7alpha,12alpha,24-tetrahydroxy-5beta-cholestanoyl-CoA + NAD+ ⇌ 3alpha,7alpha,12alpha-trihydroxy-5beta-24-oxocholestanoyl-CoA + H+ + NADH in the mitochondria. MAR01651 (EC 1.1.1.35, 1.1.1.211), encoded by HSD17B10 and HADHA and HADH. PMID 10709654.
- cholesterol-sulfate + H2O → cholesterol + H+ + sulfate in the cytosol. MAR01920 (EC 3.1.6.2), encoded by STS. PMID 1606923, 10049998. Closed in the default model.
- cholesterol + STAR → cholesterol-STAR in the cytosol. MAR01924, encoded by STARD7 or STARD8 or STARD13 or STAR or STARD9 or STARD4 or STARD5 or STARD6 or STARD10. PMID 15897605. Closed in the default model.
- cholesterol-STAR → cholesterol + STAR in the mitochondria. MAR01926, no gene assigned. PMID 16973755. Closed in the default model.
- cholesterol + H+ + NADPH + O2 → 22beta-hydroxycholesterol + H2O + NADP+ in the mitochondria. MAR01927 (EC 1.14.13.-), encoded by COQ6 or CYP2E1 or CYP4V2. PMID 9578606, 3024157. Closed in the default model.
- 22beta-hydroxycholesterol + H+ + NADPH + O2 → 20alpha,22beta dihydroxycholesterol + H2O + NADP+ in the mitochondria. MAR01928 (EC 1.14.15.16), encoded by CYP11A1. PMID 3024157, 9578606. Closed in the default model.
- 20alpha,22beta dihydroxycholesterol + H+ + NADPH + O2 → 2 H2O + isocaproic-aldehyde + NADP+ + pregnenolone in the mitochondria. MAR01929 (EC 1.14.15.16), encoded by CYP11A1. PMID 9578606, 3024157. Closed in the default model.
- cholesterol + H+ + NADPH + 2 O2 → 2 H2O + isocaproic-aldehyde + NADP+ + pregnenolone in the mitochondria. MAR07935 (EC 1.14.15.6), encoded by CYP11A1.
- H+ + NADPH + O2 + pregnenolone → 21-hydroxypregnenolone + H2O + NADP+ in the cytosol. Formation of 21-hydroxypregnenolone (EC 1.14.99.10), encoded by CYP21A2. Closed in the default model.
- 21-hydroxypregnenolone + NAD+ → 11-deoxycorticosterone + H+ + NADH in the cytosol. Formation of 11-deoxycorticosterone (EC 1.1.1.145, 5.3.3.1), encoded by HSD3B1 or HSD3B2. Closed in the default model.
- 17alpha-hydroxypregnenolone + H+ + NADPH + O2 → 17alpha,21-dihydroxypregnenolone + H2O + NADP+ in the cytosol. MAR01948 (EC 1.14.99.10), encoded by CYP21A2. Closed in the default model.
- 17alpha,21-dihydroxypregnenolone + NAD+ → 11-deoxycortisol + H+ + NADH in the cytosol. MAR01949 (EC 1.1.1.145, 5.3.3.1), encoded by HSD3B1 or HSD3B2. Closed in the default model.
- cortisol + H2O + NADP+ → 21-deoxycortisol + H+ + NADPH + O2 in the cytosol. MAR01990 (EC 1.14.99.10), encoded by CYP21A2. Closed in the default model.
- 21-deoxycortisol + H2O + NADP+ → 11beta-hydroxyprogesterone + H+ + NADPH + O2 in the cytosol. MAR01991 (EC 1.14.99.9), encoded by CYP17A1. Closed in the default model.
- 11beta-hydroxyprogesterone + H+ + NADPH + O2 → corticosterone + H2O + NADP+ in the cytosol. MAR01992 (EC 1.14.99.10), encoded by CYP21A2.
- 3alpha-hydroxy-5alpha-pregnan-20-one + NADP+ ⇌ 5alpha-pregnane-3,20-dione + H+ + NADPH in the cytosol. MAR02003 (EC 1.1.1.213), encoded by AKR1C2 or AKR1C1 or AKR1C3 or AKR1C4.
- 5alpha-pregnane-3,20-dione + NADP+ ⇌ H+ + NADPH + progesterone in the cytosol. MAR02002 (EC 1.3.1.30), encoded by SRD5A3 or SRD5A1 or SRD5A2.
- H+ + NADPH + O2 + progesterone → 11beta-hydroxyprogesterone + H2O + NADP+ in the cytosol. MAR01993 (EC 1.14.15.4), encoded by CYP11B1 or CYP11B2.
- H+ + NADPH + O2 + progesterone → 11-deoxycorticosterone + H2O + NADP+ in the cytosol. MAR02007 (EC 1.14.99.10), encoded by CYP21A2. PMID 3487786, 3038528.
- H+ + NADPH + progesterone → 20alpha-hydroxy-4-pregnen-3-one + NADP+ in the cytosol. MAR07976, encoded by AKR1C1.
- 20alpha-hydroxy-4-pregnen-3-one + NAD+ → H+ + NADH + progesterone in the cytosol. MAR10066, encoded by AKR1C1. PMID 11013348, 6935192, 10557352, 8172618. Closed in the default model.
- 5alpha-pregnane-3,20-dione + H+ + NADH ⇌ allopregnanolone + NAD+ in the cytosol. MAR02004 (EC 1.1.1.50), encoded by AKR1C4. PMID 12416991.
- allopregnanolone + H+ + NADH + O2 → 21-hydroxyallopregnanolone + H2O + NAD+ in the cytosol. MAR02005 (EC 1.14.99.10), encoded by CYP21A2. PMID 12376740.
- 11-deoxycorticosterone + H+ + NADPH + O2 → corticosterone + H2O + NADP+ in the mitochondria. MAR02009 (EC 1.14.15.4), encoded by CYP11B1 or CYP11B2. PMID 2592361, 1741400. Closed in the default model.
- corticosterone + H+ + NADPH + O2 → 18-hydroxycorticosterone + H2O + NADP+ in the mitochondria. MAR02010 (EC 1.14.15.5), encoded by CYP11B2. PMID 2592361, 2256920. Closed in the default model.
- 18-hydroxycorticosterone + H+ + NADPH + O2 → aldosterone + 2 H2O + NADP+ in the mitochondria. MAR02011 (EC 1.14.15.5), encoded by CYP11B2. PMID 2592361, 2256920. Closed in the default model.
- bilirubin + 2 UDP-glucuronate → bilirubin-bisglucuronoside + 2 UDP in the endoplasmic reticulum. MAR04766 (EC 2.4.1.17), encoded by UGT2B10 or UGT2A3 or UGT2B28 or UGT3A1 or UGT2B4 or UGT1A6 or UGT3A2 or UGT2B7 or UGT2A1 or UGT2B15 or UGT2B17 or UGT2B11 or UGT1A5 or UGT1A9 or UGT1A1 or UGT1A8 or UGT1A10 or UGT1A3 or UGT1A7 or UGT1A4. PMID 10575553, 12920162, 16399341. Closed in the default model.
- 2 3,5-diiodo-L-tyrosine + H2O2 → dehydroalanine + 2 H2O + thyroxine in the cytosol. MAR06795 (EC 1.11.1.8), encoded by TPO. Closed in the default model.
- 3,5-diiodo-L-tyrosine + 3-iodo-L-tyrosine + H2O2 → dehydroalanine + 2 H2O + triiodothyronine in the cytosol. MAR06796 (EC 1.11.1.8), encoded by TPO. Closed in the default model.
- NAD+ + pregnenolone → H+ + NADH + progesterone in the cytosol. MAR07930 (EC 5.3.3.1), encoded by HSD3B1 or HSD3B2. Closed in the default model.
- 11-deoxycorticosterone + H+ + NADPH + 2 O2 → aldosterone + 2 H2O + NADP+ in the mitochondria. MAR07934 (EC 1.14.15.5), encoded by CYP11B2.
- 17alpha-hydroxypregnenolone + H+ + NADPH + 0.5 O2 → acetaldehyde + dehydroepiandrosterone + H2O + NADP+ in the endoplasmic reticulum. MAR07936 (EC 1.14.99.9), encoded by CYP17A1. Closed in the default model.
- dehydroepiandrosterone + NAD+ → 4-androstene-3,17-dione + H+ + NADH in the endoplasmic reticulum. MAR07954 (EC 5.3.3.1), encoded by HSD3B1 or HSD3B2. Closed in the default model.
- 4-androstene-3,17-dione + NADPH + 2 O2 → estrone + formate + 2 H2O + NADP+ in the endoplasmic reticulum. MAR07940, encoded by CYP3A43 or CYP2D6 or CYP3A5 or CYP2C18 or CYP2E1 or CYP2J2 or CYP19A1 or CYP1B1 or CYP2C9 or CYP2C8 or CYP1A1 or CYP1A2 or CYP4B1 or CYP2U1 or CYP3A4 or CYP3A7 or CYP2S1 or CYP4F11 or CYP4Z1 or CYP4F12 or CYP4X1 or CYP4F8 or CYP2B6 or CYP2F1 or CYP2A13 or CYP2A7 or CYP2A6 or CYP3A7-CYP3A51P. Closed in the default model.
- estrone + UDP-glucuronate → estrone-glucuronide + UDP in the endoplasmic reticulum. MAR07962 (EC 2.4.1.17), encoded by UGT1A1 or UGT1A8 or UGT1A10. Closed in the default model.
- estrone + H+ + NADH → estradiol-17beta + NAD+ in the endoplasmic reticulum. MAR07968 (EC 1.1.1.62, 1.1.1.64), encoded by HSD17B6 or HSD17B2 or HSD17B1 or HSD17B7 or HSD17B12 or HSD17B11 or HSD17B8. Closed in the default model.
- estradiol-17beta + UDP-glucuronate → estradiol-17beta 3-glucuronide + UDP in the endoplasmic reticulum. MAR07648 (EC 2.4.1.17), encoded by UGT2B10 or UGT2A3 or UGT2B28 or UGT3A1 or UGT2B4 or UGT1A6 or UGT3A2 or UGT2B7 or UGT2A1 or UGT2B15 or UGT2B17 or UGT2B11 or UGT1A5 or UGT1A9 or UGT1A1 or UGT1A8 or UGT1A10 or UGT1A3 or UGT1A7 or UGT1A4.
- estradiol-17beta + H+ + NADPH + O2 → estriol + H2O + NADP+ in the endoplasmic reticulum. ESTRr, no gene assigned. Closed in the default model.
- estriol + UDP-glucuronate → 16-glucuronide-estriol + UDP in the endoplasmic reticulum. MAR07984 (EC 2.4.1.17), encoded by UGT2B28 or UGT2B4 or UGT1A1 or UGT1A8 or UGT1A10.
- estrone [endoplasmic reticulum] + H+ [cytosol] + NADPH [endoplasmic reticulum] → estradiol-17beta [endoplasmic reticulum] + NADP+ [endoplasmic reticulum]. MAR02041 (EC 1.1.1.62, 1.1.1.64), encoded by HSD17B6 or HSD17B2 or HSD17B1 or HSD17B7 or HSD17B12 or HSD17B11 or HSD17B8. PMID 19027824. Closed in the default model.
- estrone + H+ + NADPH → estradiol-17beta + NADP+ in the endoplasmic reticulum. Testicular 17-Beta-Hydroxysteroid Dehydrogenase (EC 1.1.1.62), encoded by HSD17B7. PMID 12732193.
- 4-androstene-3,17-dione + H+ + NADH → NAD+ + testosterone in the endoplasmic reticulum. MAR07955 (EC 1.1.1.239), encoded by HSD17B6 or HSD17B2 or HSD17B8.
- NADPH + 2 O2 + testosterone → estradiol-17beta + formate + 2 H2O + NADP+ in the endoplasmic reticulum. MAR07941, encoded by CYP3A43 or CYP2D6 or CYP3A5 or CYP2C18 or CYP2E1 or CYP2J2 or CYP19A1 or CYP1B1 or CYP2C9 or CYP2C8 or CYP1A1 or CYP1A2 or CYP4B1 or CYP2U1 or CYP3A4 or CYP3A7 or CYP2S1 or CYP4F11 or CYP4Z1 or CYP4F12 or CYP4X1 or CYP4F8 or CYP2B6 or CYP2F1 or CYP2A13 or CYP2A7 or CYP2A6 or CYP3A7-CYP3A51P. Closed in the default model.
- H+ + NADPH + O2 + testosterone → 19-hydroxytestosterone + H2O + NADP+ in the endoplasmic reticulum. MAR07957 (EC 1.14.14.1), encoded by CYP3A43 or CYP2D6 or CYP3A5 or CYP2C18 or CYP2E1 or CYP2J2 or CYP19A1 or CYP1B1 or CYP2C9 or CYP2C8 or CYP1A1 or CYP1A2 or CYP4B1 or CYP2U1 or CYP3A4 or CYP3A7 or CYP2C19 or CYP2S1 or CYP4F11 or CYP4Z1 or CYP4F12 or CYP4X1 or CYP4F8 or CYP2B6 or CYP2F1 or CYP2A13 or CYP2A7 or CYP2A6 or CYP3A7-CYP3A51P. Closed in the default model.
- H+ + NADPH + O2 + testosterone → 6beta-hydroxytestosterone + H2O + NADP+ in the endoplasmic reticulum. MAR07958 (EC 1.14.14.1), encoded by CYP3A7 or CYP3A7-CYP3A51P. Closed in the default model.
- testosterone + UDP-glucuronate → testosterone glucuronide + UDP in the endoplasmic reticulum. MAR07959 (EC 2.4.1.17), encoded by UGT2B28 or UGT2B7 or UGT2B17 or UGT1A1 or UGT1A8 or UGT1A10.
- 17alpha-hydroxypregnenolone + NAD+ → 17alpha-hydroxyprogesterone + H+ + NADH in the endoplasmic reticulum. MAR07939 (EC 5.3.3.1), encoded by HSD3B1 or HSD3B2. Closed in the default model.
- 17alpha-hydroxyprogesterone + H+ + NADPH + O2 → 11-deoxycortisol + H2O + NADP+ in the endoplasmic reticulum. MAR07928 (EC 1.14.99.10), encoded by CYP21A2. Closed in the default model.
- 17alpha-hydroxyprogesterone + H+ + NADPH + 0.5 O2 → 4-androstene-3,17-dione + acetaldehyde + H2O + NADP+ in the endoplasmic reticulum. MAR07938 (EC 1.14.99.9), encoded by CYP17A1.
- cortisone + H+ + NADPH → cortisol + NADP+ in the endoplasmic reticulum. MAR07942 (EC 1.1.1.146), encoded by HSD11B1. Closed in the default model.
- cortisol + H+ + NADPH → 11beta-hydroxyandrost-4-ene-3,17-dione + acetaldehyde + H2O + NADP+ in the endoplasmic reticulum. RE2768R (EC 2.3.1.65), encoded by CYP17A1. PMID 10049998.
- cortisone + H+ + NADH → cortisol + NAD+ in the endoplasmic reticulum. MAR07943 (EC 1.1.1.-), encoded by HSD11B2. Closed in the default model.
- estrone 3-sulfate + H2O → estrone + H+ + sulfate in the endoplasmic reticulum. MAR07945 (EC 3.1.6.2), encoded by STS. Closed in the default model.
- H2O + pregnenolone sulfate → H+ + pregnenolone + sulfate in the endoplasmic reticulum. MAR07948 (EC 3.1.6.2), encoded by STS. Closed in the default model.
- NAD+ + pregnenolone → H+ + NADH + progesterone in the endoplasmic reticulum. MAR07931 (EC 5.3.3.1), encoded by HSD3B1 or HSD3B2. Closed in the default model.
- H+ + NADPH + O2 + progesterone → 11-deoxycorticosterone + H2O + NADP+ in the endoplasmic reticulum. MAR07932 (EC 1.14.99.10), encoded by CYP21A2. Closed in the default model.
- H+ + NADPH + O2 + progesterone → 17alpha-hydroxyprogesterone + H2O + NADP+ in the endoplasmic reticulum. MAR07937 (EC 1.14.99.9), encoded by CYP17A1. Closed in the default model.
- cholesterol-sulfate + H2O → cholesterol + H+ + sulfate in the endoplasmic reticulum. MAR07950 (EC 3.1.6.2), encoded by STS. Closed in the default model.
- dehydroepiandrosterone sulfate + H2O → dehydroepiandrosterone + H+ + sulfate in the endoplasmic reticulum. MAR07952 (EC 3.1.6.2), encoded by STS. Closed in the default model.
- androsterone + UDP-glucuronate → androsterone-glucuronide + UDP in the endoplasmic reticulum. MAR07965 (EC 2.4.1.17), encoded by UGT2B28 or UGT2B7 or UGT2B17 or UGT1A1 or UGT1A8 or UGT1A10.
- androsterone + H+ + NADPH + 1.5 O2 → 16alpha-hydroxydehydroepiandrosterone + 2 H2O + NADP+ in the endoplasmic reticulum. MAR07970 (EC 1.1.1.270), encoded by HSD17B7.
- 16alpha-hydroxydehydroepiandrosterone + H+ + NADH → 5alpha-androstane-3,17-dione + H2O + NAD+ in the endoplasmic reticulum. MAR07971 (EC 5.3.3.1), encoded by HSD3B1 or HSD3B2. Closed in the default model.
- 16alpha-hydroxydehydroepiandrosterone + H+ + NADPH → 5alpha-androstane-3,17-dione + H2O + NADP+ in the endoplasmic reticulum. MAR07972 (EC 5.3.3.1), encoded by HSD3B1 or HSD3B2.
- 17alpha-hydroxypregnenolone + NAD+ → 17alpha-hydroxyprogesterone + H+ + NADH in the cytosol. MAR07973 (EC 5.3.3.1), encoded by HSD3B1 or HSD3B2. Closed in the default model.
- 17alpha-hydroxyprogesterone + H+ + NADPH + O2 → 21-deoxycortisol + H2O + NADP+ in the cytosol. MAR01989 (EC 1.14.15.4), encoded by CYP11B1 or CYP11B2. Closed in the default model.
- 5-alpha-dihydrotestosterone + PAPS → 5alpha-dihydrotestosterone-sulfate + H+ + PAP in the cytosol. MAR07974 (EC 2.8.2.14), encoded by SULT2A1. Closed in the default model.
- PAPS + testosterone → H+ + PAP + testosterone sulfate in the cytosol. MAR07978 (EC 2.8.2.14), encoded by SULT2A1. Closed in the default model.
- etiocholanolone + UDP-glucuronate → etiocholan-3alpha-ol-17-one 3-glucuronide + UDP in the endoplasmic reticulum. MAR07980 (EC 2.4.1.17), encoded by UGT1A1 or UGT1A8 or UGT1A10.
- 5-alpha-dihydrotestosterone + UDP-glucuronate → 5alpha-dihydrotestosterone-glucuronide + UDP in the endoplasmic reticulum. MAR07987 (EC 2.4.1.17), encoded by UGT2B28 or UGT2B4 or UGT1A1 or UGT1A8 or UGT1A10.
- bilirubin + UDP-glucuronate ⇌ bilirubin-monoglucuronoside + UDP in the endoplasmic reticulum. UDP-Glucuronosyltransferase 1-10 Precursor, Microsomal (EC 2.4.1.17), encoded by UGT1A8. PMID 7945246.
- 4-androstene-3,17-dione + H+ + NADPH + O2 → H2O + NADP+ + 19-Hydroxyandrost-4-Ene-3,17-Dione in the cytosol. Hydroxylation of Androst-4-Ene-3, 17-Dione (EC 1.14.14.1), encoded by CYP2D6. PMID 21962087. Closed in the default model.
- 16alpha-hydroxyestrone + H+ + NADH → estriol + NAD+ in the endoplasmic reticulum. ESTR2r (EC 6.2.1.2), no gene assigned. Closed in the default model.

Genes: ACAA1, EHHADH, HSD17B4, HSD17B10, HADHA, HADH, STS, STARD7, STARD8, STARD13, STAR, STARD9, STARD4, STARD5, STARD6, STARD10, COQ6, CYP2E1, CYP4V2, CYP11A1, CYP21A2, HSD3B1, HSD3B2, CYP11B1, CYP11B2, CYP17A1, SRD5A3, SRD5A1, SRD5A2, AKR1C2, AKR1C1, AKR1C3, AKR1C4, UGT2B10, UGT2A3, UGT2B28, UGT3A1, UGT2B4, UGT1A6, UGT3A2, UGT2B7, UGT2A1, UGT2B15, UGT2B17, UGT2B11, UGT1A5, UGT1A9, UGT1A1, UGT1A8, UGT1A10, UGT1A3, UGT1A7, UGT1A4, TPO, CYP3A43, CYP2D6, CYP3A5, CYP2C18, CYP2J2, CYP19A1, CYP1B1, CYP2C9, CYP2C8, CYP1A1, CYP1A2, CYP4B1, CYP2U1, CYP3A4, CYP3A7, CYP2S1, CYP4F11, CYP4Z1, CYP4F12, CYP4X1, CYP4F8, CYP2B6, CYP2F1, CYP2A13, CYP2A7, CYP2A6, CYP3A7-CYP3A51P, HSD11B1, HSD11B2, HSD17B6, HSD17B2, HSD17B8, CYP2C19, HSD17B1, HSD17B7, HSD17B12, HSD17B11, SULT2A1